A KEGG organism pathway
Organism: Zobellella sp. An-6 (Prokaryotes > Bacteria > other Gammaproteobacteria > Aeromonadales)
Projected from a reference pathway through KEGG orthologs, so not all of it need apply to this organism.
Only part of this genome's gene assignments is listed here.

## Reaction sequence 1 (genes listed for only part of it)
Step 1: L-Aspartate => 4-Phospho-L-aspartate. ATP + L-Aspartate <=> ADP + 4-Phospho-L-aspartate (R00480, EC 2.7.2.4). Catalysed by bifunctional aspartokinase / homoserine dehydrogenase 1: thrA (ACT7DK_14200).
Step 2: 4-Phospho-L-aspartate => L-Aspartate 4-semialdehyde. L-Aspartate 4-semialdehyde + Orthophosphate + NADP+ <=> 4-Phospho-L-aspartate + NADPH + H+ (R02291, EC 1.2.1.11). Catalysed by aspartate-semialdehyde dehydrogenase: asd (ACT7DK_04350).
Step 3: L-Aspartate 4-semialdehyde => (2S,4S)-4-Hydroxy-2,3,4,5-tetrahydrodipicolinate. Reaction R10147.
Step 4: (2S,4S)-4-Hydroxy-2,3,4,5-tetrahydrodipicolinate => 2,3,4,5-Tetrahydrodipicolinate. 2,3,4,5-Tetrahydrodipicolinate + NAD+ + H2O <=> (2S,4S)-4-Hydroxy-2,3,4,5-tetrahydrodipicolinate + NADH + H+ (R04198, EC 1.17.1.8). Catalysed by 4-hydroxy-tetrahydrodipicolinate reductase: dapB (ACT7DK_13695). Alternatively: 2,3,4,5-Tetrahydrodipicolinate + NADP+ + H2O <=> (2S,4S)-4-Hydroxy-2,3,4,5-tetrahydrodipicolinate + NADPH + H+ (R04199, EC 1.17.1.8). Catalysed by 4-hydroxy-tetrahydrodipicolinate reductase: dapB.
Step 5: 2,3,4,5-Tetrahydrodipicolinate => L-2-Amino-6-oxoheptanedioate. L-2-Amino-6-oxoheptanedioate <=> 2,3,4,5-Tetrahydrodipicolinate + H2O (R04336). Non-enzymatic.
Step 6: L-2-Amino-6-oxoheptanedioate => meso-2,6-Diaminoheptanedioate. Reaction R02755.
Step 7: meso-2,6-Diaminoheptanedioate => L-Lysine. Reaction R00451.

## Reaction sequence 2 (genes listed for only part of it)
Step 1: L-Aspartate => 4-Phospho-L-aspartate. Reaction R00480 (thrA), as in step 1 of reaction sequence 1.
Step 2: 4-Phospho-L-aspartate => L-Aspartate 4-semialdehyde. Reaction R02291 (asd), as in step 2 of reaction sequence 1.
Step 3: L-Aspartate 4-semialdehyde => L-Homoserine. L-Homoserine + NAD+ <=> L-Aspartate 4-semialdehyde + NADH + H+ (R01773, EC 1.1.1.3). Catalysed by bifunctional aspartokinase / homoserine dehydrogenase 1: thrA. Alternatively: L-Homoserine + NADP+ <=> L-Aspartate 4-semialdehyde + NADPH + H+ (R01775, EC 1.1.1.3). Catalysed by bifunctional aspartokinase / homoserine dehydrogenase 1: thrA.
Step 4: L-Homoserine => O-Phospho-L-homoserine. Reaction R01771.
Step 5: O-Phospho-L-homoserine => L-Threonine. Reaction R01466.

## Reaction sequence 3 (genes listed for only part of it)
Step 1: Oxaloacetate + Acetyl-CoA => Citrate. Reaction R00351.
Step 2: Citrate => Isocitrate. Citrate <=> cis-Aconitate + H2O (R01325, EC 4.2.1.3). Catalysed by aconitate hydratase 2 / 2-methylisocitrate dehydratase: acnB (ACT7DK_03075), acnB (ACT7DK_05115). Then: Isocitrate <=> cis-Aconitate + H2O (R01900, EC 4.2.1.3). Catalysed by aconitate hydratase 2 / 2-methylisocitrate dehydratase: acnB. Alternatively: Citrate <=> Isocitrate (R01324, EC 4.2.1.3). Catalysed by aconitate hydratase 2 / 2-methylisocitrate dehydratase: acnB.
Step 3: Isocitrate => 2-Oxoglutarate. Isocitrate + NADP+ <=> Oxalosuccinate + NADPH + H+ (R01899, EC 1.1.1.42). Catalysed by isocitrate dehydrogenase: icd (ACT7DK_06250). Then: Oxalosuccinate <=> 2-Oxoglutarate + CO2 (R00268, EC 1.1.1.42). Catalysed by isocitrate dehydrogenase: icd. Alternatively: Isocitrate + NADP+ <=> 2-Oxoglutarate + CO2 + NADPH + H+ (R00267, EC 1.1.1.42). Catalysed by isocitrate dehydrogenase: icd.

## Further reactions
- 2,3,4,5-Tetrahydrodipicolinate => N-Succinyl-2-L-amino-6-oxoheptanedioate. Succinyl-CoA + 2,3,4,5-Tetrahydrodipicolinate + H2O <=> CoA + N-Succinyl-2-L-amino-6-oxoheptanedioate (R04365, EC 2.3.1.117). Catalysed by 2,3,4,5-tetrahydropyridine-2,6-dicarboxylate N-succinyltransferase: dapD (ACT7DK_05915).
- 2-Dehydro-3-deoxy-D-arabino-heptonate 7-phosphate => 3-Dehydroquinate. 2-Dehydro-3-deoxy-D-arabino-heptonate 7-phosphate <=> 3-Dehydroquinate + Orthophosphate (R03083, EC 4.2.3.4). Catalysed by 3-dehydroquinate synthase: aroB (ACT7DK_16475).
- D-Glyceraldehyde 3-phosphate <=> 3-Phospho-D-glyceroyl phosphate. D-Glyceraldehyde 3-phosphate + Orthophosphate + NAD+ <=> 3-Phospho-D-glyceroyl phosphate + NADH + H+ (R01061, EC 1.2.1.12). Catalysed by glyceraldehyde 3-phosphate dehydrogenase (phosphorylating): gapA (ACT7DK_13815).
- Phosphoenolpyruvate => Pyruvate. ATP + Pyruvate <=> ADP + Phosphoenolpyruvate (R00200, EC 2.7.1.40). Catalysed by pyruvate kinase: pyk (ACT7DK_08505).
- L-Threonine => 2-Oxobutanoate. L-Threonine <=> 2-Oxobutanoate + Ammonia (R00996, EC 4.3.1.19). Catalysed by threonine dehydratase: ilvA (ACT7DK_00295), eutB (ACT7DK_03425).
- L-Methionine => S-Adenosyl-L-methionine. Orthophosphate + Diphosphate + S-Adenosyl-L-methionine <=> ATP + L-Methionine + H2O (R00177, EC 2.5.1.6). Catalysed by S-adenosylmethionine synthetase: metK (ACT7DK_13640).
- S-Adenosyl-L-homocysteine => S-Ribosyl-L-homocysteine. S-Adenosyl-L-homocysteine + H2O <=> S-Ribosyl-L-homocysteine + Adenine (R00194, EC 3.2.2.9). Catalysed by adenosylhomocysteine nucleosidase: mtnN (ACT7DK_17765).
- Phenylpyruvate => L-Phenylalanine. L-Phenylalanine + 2-Oxoglutarate <=> Phenylpyruvate + L-Glutamate (R00694, EC 2.6.1.9). Catalysed by histidinol-phosphate aminotransferase: hisC (ACT7DK_09395), hisC (ACT7DK_11500).
- 3-(4-Hydroxyphenyl)pyruvate => L-Tyrosine. L-Tyrosine + 2-Oxoglutarate <=> 3-(4-Hydroxyphenyl)pyruvate + L-Glutamate (R00734, EC 2.6.1.9). Catalysed by histidinol-phosphate aminotransferase: hisC.
- D-erythro-1-(Imidazol-4-yl)glycerol 3-phosphate => 3-(Imidazol-4-yl)-2-oxopropyl phosphate. D-erythro-1-(Imidazol-4-yl)glycerol 3-phosphate <=> 3-(Imidazol-4-yl)-2-oxopropyl phosphate + H2O (R03457, EC 4.2.1.19). Catalysed by imidazoleglycerol-phosphate dehydratase / histidinol-phosphatase: hisB (ACT7DK_09390).
- 3-(Imidazol-4-yl)-2-oxopropyl phosphate => L-Histidinol phosphate. L-Histidinol phosphate + 2-Oxoglutarate <=> 3-(Imidazol-4-yl)-2-oxopropyl phosphate + L-Glutamate (R03243, EC 2.6.1.9). Catalysed by histidinol-phosphate aminotransferase: hisC.
- L-Histidinol phosphate => L-Histidinol. L-Histidinol phosphate + H2O <=> L-Histidinol + Orthophosphate (R03013, EC 3.1.3.15). Catalysed by imidazoleglycerol-phosphate dehydratase / histidinol-phosphatase: hisB.
- L-Serine => Pyruvate. L-Serine <=> Pyruvate + Ammonia (R00220, EC 4.3.1.19). Catalysed by threonine dehydratase: ilvA, eutB.

This pathway is Biosynthesis of amino acids - Zobellella sp. An-6.
KEGG pathway zon01230
Class: Pathway map

## Modules complete in this genome
- Isoleucine biosynthesis, threonine => 2-oxobutanoate => isoleucine (M00570)
